Pathway: Metabolic pathways - Methanolobus sediminis (part 1 of 5)
KEGG pathway mseb01100
Organism: Methanolobus sediminis (Prokaryotes > Archaea > Methanobacteriota > Methanolobus)
Derived from the reference map by orthology, which does not show that the pathway is active here.
Class: Pathway map

2-Oxocarboxylic acid chain extension, 2-oxoglutarate => 2-oxoadipate => 2-oxopimelate => 2-oxosuberate (module M00608, complete in this genome):
1) 2-Oxoglutarate + Acetyl-CoA <=> (R)-2-Hydroxybutane-1,2,4-tricarboxylate. Acetyl-CoA + H2O + 2-Oxoglutarate <=> (R)-2-Hydroxybutane-1,2,4-tricarboxylate + CoA (R00271, EC 2.3.3.14). Catalysed by methanogen homocitrate synthase: RE474_12000.
2) (R)-2-Hydroxybutane-1,2,4-tricarboxylate <=> (Z)-But-1-ene-1,2,4-tricarboxylate. (R)-2-Hydroxybutane-1,2,4-tricarboxylate <=> (Z)-But-1-ene-1,2,4-tricarboxylate + H2O (R03444, EC 4.2.1.114). Catalysed by methanogen homoaconitase large subunit: RE474_11260; methanogen homoaconitase small subunit: RE474_09445.
3) (Z)-But-1-ene-1,2,4-tricarboxylate <=> Homoisocitrate. Homoisocitrate <=> (Z)-But-1-ene-1,2,4-tricarboxylate + H2O (R04371, EC 4.2.1.114). Catalysed by methanogen homoaconitase large subunit: RE474_11260; methanogen homoaconitase small subunit: RE474_09445.
* Alternative to steps 2-3: (R)-2-Hydroxybutane-1,2,4-tricarboxylate <=> Homoisocitrate (R09720, EC 4.2.1.114). Catalysed by methanogen homoaconitase large subunit: RE474_11260; methanogen homoaconitase small subunit: RE474_09445.
4) Homoisocitrate <=> 2-Oxoadipate. Homoisocitrate + NAD+ <=> 2-Oxoadipate + CO2 + NADH + H+ (R01934, EC 1.1.1.87). Catalysed by methanogen homoisocitrate dehydrogenase: RE474_09455.
5) 2-Oxoadipate + Acetyl-CoA <=> (R)-(Homo)2-citrate. 2-Oxoadipate + Acetyl-CoA + H2O <=> (R)-(Homo)2-citrate + CoA (R08331, EC 2.3.3.-). Catalysed by methanogen homocitrate synthase: RE474_12000.
6) (R)-(Homo)2-citrate <=> cis-(Homo)2-aconitate. (R)-(Homo)2-citrate <=> cis-(Homo)2-aconitate + H2O (R10392, EC 4.2.1.114). Catalysed by methanogen homoaconitase large subunit: RE474_11260; methanogen homoaconitase small subunit: RE474_09445.
7) cis-(Homo)2-aconitate <=> (-)-threo-Iso(homo)2-citrate. cis-(Homo)2-aconitate + H2O <=> (-)-threo-Iso(homo)2-citrate (R10393, EC 4.2.1.114). Catalysed by methanogen homoaconitase large subunit: RE474_11260; methanogen homoaconitase small subunit: RE474_09445.
* Alternative to steps 6-7: (R)-(Homo)2-citrate <=> (-)-threo-Iso(homo)2-citrate (R10391, EC 4.2.1.114). Catalysed by methanogen homoaconitase large subunit: RE474_11260; methanogen homoaconitase small subunit: RE474_09445.
8) (-)-threo-Iso(homo)2-citrate <=> 2-Oxopimelate. (-)-threo-Iso(homo)2-citrate + NAD+ <=> 2-Oxopimelate + CO2 + NADH + H+ (R08214, EC 1.1.1.-). Catalysed by methanogen homoisocitrate dehydrogenase: RE474_09455.
9) 2-Oxopimelate + Acetyl-CoA <=> (R)-(Homo)3-citrate. 2-Oxopimelate + Acetyl-CoA + H2O <=> (R)-(Homo)3-citrate + CoA (R08332, EC 2.3.3.-). Catalysed by methanogen homocitrate synthase: RE474_12000.
10) (R)-(Homo)3-citrate <=> cis-(Homo)3-aconitate. (R)-(Homo)3-citrate <=> cis-(Homo)3-aconitate + H2O (R10395, EC 4.2.1.114). Catalysed by methanogen homoaconitase large subunit: RE474_11260; methanogen homoaconitase small subunit: RE474_09445.
11) cis-(Homo)3-aconitate <=> (-)-threo-Iso(homo)3-citrate. cis-(Homo)3-aconitate + H2O <=> (-)-threo-Iso(homo)3-citrate (R10396, EC 4.2.1.114). Catalysed by methanogen homoaconitase large subunit: RE474_11260; methanogen homoaconitase small subunit: RE474_09445.
* Alternative to steps 10-11: (R)-(Homo)3-citrate <=> (-)-threo-Iso(homo)3-citrate (R10394, EC 4.2.1.114). Catalysed by methanogen homoaconitase large subunit: RE474_11260; methanogen homoaconitase small subunit: RE474_09445.
12) (-)-threo-Iso(homo)3-citrate <=> 2-Oxosuberate. (-)-threo-Iso(homo)3-citrate + NAD+ <=> 2-Oxosuberate + CO2 + NADH + H+ (R08215, EC 1.1.1.-). Catalysed by methanogen homoisocitrate dehydrogenase: RE474_09455.

Methanogenesis, CO2 => methane (module M00567, complete in this genome):
1) CO2 <=> Formylmethanofuran. Formylmethanofuran + 2 Oxidized ferredoxin + H2O <=> Methanofuran + 2 Reduced ferredoxin + CO2 + 2 H+ (R03015, EC 1.2.7.12). Catalysed by formylmethanofuran dehydrogenase subunit A: RE474_11005; formylmethanofuran dehydrogenase subunit B: RE474_01345, RE474_10990; formylmethanofuran dehydrogenase subunit C: RE474_11000; formylmethanofuran dehydrogenase subunit D: RE474_01340, RE474_10995; 4Fe-4S ferredoxin: RE474_01385, RE474_11010; 4Fe-4S ferredoxin: RE474_01350; formylmethanofuran dehydrogenase subunit E: RE474_11830.
2) Formylmethanofuran <=> 5-Formyl-5,6,7,8-tetrahydromethanopterin. Formylmethanofuran + 5,6,7,8-Tetrahydromethanopterin <=> Methanofuran + 5-Formyl-5,6,7,8-tetrahydromethanopterin (R03390, EC 2.3.1.101). Catalysed by formylmethanofuran--tetrahydromethanopterin N-formyltransferase: fhcD (RE474_06690).
3) 5-Formyl-5,6,7,8-tetrahydromethanopterin <=> 5,10-Methenyltetrahydromethanopterin. 5,10-Methenyltetrahydromethanopterin + H2O <=> 5-Formyl-5,6,7,8-tetrahydromethanopterin + H+ (R03464, EC 3.5.4.27). Catalysed by methenyltetrahydromethanopterin cyclohydrolase: mch (RE474_00635).
4) 5,10-Methenyltetrahydromethanopterin <=> 5,10-Methylenetetrahydromethanopterin. 5,10-Methylenetetrahydromethanopterin + Coenzyme F420 + H+ <=> 5,10-Methenyltetrahydromethanopterin + Reduced coenzyme F420 (R04456, EC 1.5.98.1). Catalysed by methylenetetrahydromethanopterin dehydrogenase: RE474_05330.
5) 5,10-Methylenetetrahydromethanopterin <=> 5-Methyl-5,6,7,8-tetrahydromethanopterin. 5,10-Methylenetetrahydromethanopterin + Reduced coenzyme F420 <=> 5-Methyl-5,6,7,8-tetrahydromethanopterin + Coenzyme F420 (R04464, EC 1.5.98.2). Catalysed by 5,10-methylenetetrahydromethanopterin reductase: mer (RE474_08075).
6) 5-Methyl-5,6,7,8-tetrahydromethanopterin + Coenzyme M => 2-(Methylthio)ethanesulfonate. 5-Methyl-5,6,7,8-tetrahydromethanopterin + Coenzyme M + 2 Sodium cation(side 1) <=> 5,6,7,8-Tetrahydromethanopterin + 2-(Methylthio)ethanesulfonate + 2 Sodium cation(side 2) (R04347, EC 7.2.1.4). Catalysed by tetrahydromethanopterin S-methyltransferase subunit A: mtrA (RE474_08840); tetrahydromethanopterin S-methyltransferase subunit B: RE474_08845; tetrahydromethanopterin S-methyltransferase subunit C: mtrC (RE474_08850); tetrahydromethanopterin S-methyltransferase subunit D: mtrD (RE474_08855); tetrahydromethanopterin S-methyltransferase subunit E: mtrE (RE474_08860); tetrahydromethanopterin S-methyltransferase subunit F: RE474_08835; tetrahydromethanopterin S-methyltransferase subunit G: mtrG (RE474_08830); tetrahydromethanopterin S-methyltransferase subunit H: mtrH (RE474_08825).
7) 2-(Methylthio)ethanesulfonate + Coenzyme B <=> Methane + Coenzyme M 7-mercaptoheptanoylthreonine-phosphate heterodisulfide. Coenzyme B + 2-(Methylthio)ethanesulfonate <=> Coenzyme M 7-mercaptoheptanoylthreonine-phosphate heterodisulfide + Methane (R04541, EC 2.8.4.1). Catalysed by methyl-coenzyme M reductase alpha subunit: mcrA (RE474_02905); methyl-coenzyme M reductase beta subunit: mcrB (RE474_02885); methyl-coenzyme M reductase gamma subunit: mcrG (RE474_02900).
8) Coenzyme M 7-mercaptoheptanoylthreonine-phosphate heterodisulfide <=> Coenzyme B + Coenzyme M. Coenzyme B + Coenzyme M + 2 Oxidized ferredoxin <=> Coenzyme M 7-mercaptoheptanoylthreonine-phosphate heterodisulfide + 2 Reduced ferredoxin + 2 H+ (R11931, EC 1.8.7.3). Catalysed by heterodisulfide reductase subunit A2: hdrA2 (RE474_01380), RE474_01410; heterodisulfide reductase subunit B2: hdrB (RE474_01415), hdrB (RE474_04985); heterodisulfide reductase subunit C2: RE474_01420, hdrC (RE474_04980). Alternatively: Coenzyme M 7-mercaptoheptanoylthreonine-phosphate heterodisulfide + Dihydromethanophenazine <=> Coenzyme B + Coenzyme M + Methanophenazine (R04540, EC 1.8.98.1). Catalysed by heterodisulfide reductase subunit D: RE474_00905, RE474_02145; heterodisulfide reductase subunit E: RE474_02150. Alternatively: Coenzyme B + Coenzyme M + 2 Coenzyme F420 + 2 Reduced ferredoxin + 2 H+ <=> Coenzyme M 7-mercaptoheptanoylthreonine-phosphate heterodisulfide + 2 Reduced coenzyme F420 + 2 Oxidized ferredoxin (R11928, EC 1.8.98.4). Catalysed by heterodisulfide reductase subunit A2: hdrA2, RE474_01410; heterodisulfide reductase subunit B2: hdrB; heterodisulfide reductase subunit C2: RE474_01420, hdrC. Alternatively: Coenzyme B + Coenzyme M + 2 Reduced ferredoxin + 2 H+ <=> Coenzyme M 7-mercaptoheptanoylthreonine-phosphate heterodisulfide + 2 Oxidized ferredoxin + 2 Hydrogen (R11943, EC 1.8.98.5). Catalysed by heterodisulfide reductase subunit A2: hdrA2, RE474_01410; heterodisulfide reductase subunit B2: hdrB; heterodisulfide reductase subunit C2: RE474_01420, hdrC; F420-non-reducing hydrogenase iron-sulfur subunit: RE474_01405. Alternatively: Coenzyme B + Coenzyme M + 2 Reduced ferredoxin + 2 CO2 + 2 H+ <=> Coenzyme M 7-mercaptoheptanoylthreonine-phosphate heterodisulfide + 2 Oxidized ferredoxin + 2 Formate (R11944, EC 1.8.98.6). Catalysed by formate dehydrogenase (coenzyme F420) beta subunit: RE474_01400; heterodisulfide reductase subunit A2: hdrA2, RE474_01410; heterodisulfide reductase subunit B2: hdrB; heterodisulfide reductase subunit C2: RE474_01420, hdrC; F420-non-reducing hydrogenase iron-sulfur subunit: RE474_01405; formate dehydrogenase (coenzyme F420) alpha subunit: RE474_01395.

Valine/isoleucine biosynthesis, pyruvate => valine / 2-oxobutanoate => isoleucine (module M00019, complete in this genome):
1) Pyruvate <=> (S)-2-Acetolactate. (S)-2-Acetolactate + CO2 <=> 2 Pyruvate (R00226, EC 2.2.1.6). Catalysed by acetolactate synthase I/II/III large subunit: RE474_00135, RE474_01625, RE474_06415; acetolactate synthase I/III small subunit: ilvN (RE474_01630).
2) (S)-2-Acetolactate <=> 3-Hydroxy-3-methyl-2-oxobutanoic acid (R05071, EC 1.1.1.86). Catalysed by ketol-acid reductoisomerase: ilvC (RE474_01635).
3) 3-Hydroxy-3-methyl-2-oxobutanoic acid => (R)-2,3-Dihydroxy-3-methylbutanoate. (R)-2,3-Dihydroxy-3-methylbutanoate + NADP+ <=> 3-Hydroxy-3-methyl-2-oxobutanoic acid + NADPH + H+ (R04440, EC 1.1.1.86). Catalysed by ketol-acid reductoisomerase: ilvC.
* Alternative to steps 2-3: (S)-2-Acetolactate => (R)-2,3-Dihydroxy-3-methylbutanoate. (R)-2,3-Dihydroxy-3-methylbutanoate + NADP+ <=> (S)-2-Acetolactate + NADPH + H+ (R04439, EC 1.1.1.86). Catalysed by ketol-acid reductoisomerase: ilvC.
4) (R)-2,3-Dihydroxy-3-methylbutanoate <=> 3-Methyl-2-oxobutanoic acid. (R)-2,3-Dihydroxy-3-methylbutanoate <=> 3-Methyl-2-oxobutanoic acid + H2O (R04441, EC 4.2.1.9). Catalysed by dihydroxy-acid dehydratase: ilvD (RE474_11310).
5) 3-Methyl-2-oxobutanoic acid <=> L-Valine. L-Valine + 2-Oxoglutarate <=> 3-Methyl-2-oxobutanoic acid + L-Glutamate (R01214, EC 2.6.1.42). Catalysed by branched-chain amino acid aminotransferase: ilvE (RE474_05805).
6) New starting compound: 2-Oxobutanoate <=> (S)-2-Aceto-2-hydroxybutanoate. Pyruvate + 2-Oxobutanoate <=> (S)-2-Aceto-2-hydroxybutanoate + CO2 (R08648, EC 2.2.1.6). Catalysed by acetolactate synthase I/II/III large subunit: RE474_00135, RE474_01625, RE474_06415; acetolactate synthase I/III small subunit: ilvN.
7) (S)-2-Aceto-2-hydroxybutanoate <=> (R)-3-Hydroxy-3-methyl-2-oxopentanoate (R05069, EC 1.1.1.86). Catalysed by ketol-acid reductoisomerase: ilvC.
8) (R)-3-Hydroxy-3-methyl-2-oxopentanoate => (R)-2,3-Dihydroxy-3-methylpentanoate. (R)-2,3-Dihydroxy-3-methylpentanoate + NADP+ <=> (R)-3-Hydroxy-3-methyl-2-oxopentanoate + NADPH + H+ (R05068, EC 1.1.1.86). Catalysed by ketol-acid reductoisomerase: ilvC.
9) (R)-2,3-Dihydroxy-3-methylpentanoate <=> (S)-3-Methyl-2-oxopentanoic acid. (R)-2,3-Dihydroxy-3-methylpentanoate <=> (S)-3-Methyl-2-oxopentanoic acid + H2O (R05070, EC 4.2.1.9). Catalysed by dihydroxy-acid dehydratase: ilvD.
10) (S)-3-Methyl-2-oxopentanoic acid <=> L-Isoleucine. L-Isoleucine + 2-Oxoglutarate <=> (S)-3-Methyl-2-oxopentanoic acid + L-Glutamate (R02199, EC 2.6.1.42). Catalysed by branched-chain amino acid aminotransferase: ilvE.

Glycolysis (Embden-Meyerhof pathway), glucose => pyruvate (module M00001, complete in this genome):
1) alpha-D-Glucose <=> alpha-D-Glucose 6-phosphate. alpha-D-Glucose + ADP <=> alpha-D-Glucose 6-phosphate + AMP (R09085, EC 2.7.1.147). Catalysed by ADP-dependent phosphofructokinase/glucokinase: RE474_03715, pfkC (RE474_03720).
2) alpha-D-Glucose 6-phosphate <=> D-Fructose 6-phosphate (R13199, EC 5.3.1.9). Catalysed by glucose-6-phosphate isomerase, archaeal: RE474_08710.
3) D-Fructose 6-phosphate <=> D-Fructose 1,6-bisphosphate. ADP + D-Fructose 6-phosphate <=> AMP + D-Fructose 1,6-bisphosphate (R05805, EC 2.7.1.146). Catalysed by ADP-dependent phosphofructokinase/glucokinase: RE474_03715, pfkC.
4) D-Fructose 1,6-bisphosphate <=> Glycerone phosphate + D-Glyceraldehyde 3-phosphate (R01068, EC 4.1.2.13). Catalysed by fructose-bisphosphate aldolase / 6-deoxy-5-ketofructose 1-phosphate synthase: RE474_03950; fructose-bisphosphate aldolase / 2-amino-3,7-dideoxy-D-threo-hept-6-ulosonate synthase: RE474_05170, RE474_05260.
5) Glycerone phosphate <=> D-Glyceraldehyde 3-phosphate. D-Glyceraldehyde 3-phosphate <=> Glycerone phosphate (R01015, EC 5.3.1.1). Catalysed by triosephosphate isomerase (TIM): tpiA (RE474_05205).
6) D-Glyceraldehyde 3-phosphate <=> 3-Phospho-D-glyceroyl phosphate. D-Glyceraldehyde 3-phosphate + Orthophosphate + NAD+ <=> 3-Phospho-D-glyceroyl phosphate + NADH + H+ (R01061, EC 1.2.1.59). Catalysed by glyceraldehyde-3-phosphate dehydrogenase (NAD(P)+) (phosphorylating): RE474_11985. Alternatively: D-Glyceraldehyde 3-phosphate + Orthophosphate + NADP+ <=> 3-Phospho-D-glyceroyl phosphate + NADPH + H+ (R01063, EC 1.2.1.59). Catalysed by glyceraldehyde-3-phosphate dehydrogenase (NAD(P)+) (phosphorylating): RE474_11985.
7) 3-Phospho-D-glyceroyl phosphate <=> 3-Phospho-D-glycerate. ATP + 3-Phospho-D-glycerate <=> ADP + 3-Phospho-D-glyceroyl phosphate (R01512, EC 2.7.2.3). Catalysed by phosphoglycerate kinase: RE474_03830.
8) 3-Phospho-D-glycerate <=> 2-Phospho-D-glycerate. 2-Phospho-D-glycerate <=> 3-Phospho-D-glycerate (R01518, EC 5.4.2.11, 5.4.2.12). Catalysed by 2,3-bisphosphoglycerate-dependent phosphoglycerate mutase: RE474_12905; 2,3-bisphosphoglycerate-independent phosphoglycerate mutase: gpmI (RE474_05950); 2,3-bisphosphoglycerate-independent phosphoglycerate mutase: RE474_08795.
9) 2-Phospho-D-glycerate <=> Phosphoenolpyruvate. 2-Phospho-D-glycerate <=> Phosphoenolpyruvate + H2O (R00658, EC 4.2.1.11). Catalysed by enolase 1/2/3: eno (RE474_04525).
10) Phosphoenolpyruvate <=> Pyruvate. ATP + Pyruvate <=> ADP + Phosphoenolpyruvate (R00200, EC 2.7.1.40). Catalysed by pyruvate kinase: pyk (RE474_03270).

Methanogenesis, acetate => methane (module M00357, complete in this genome):
1) Acetate <=> Acetyl phosphate. Reaction R00315. No gene is listed for this step.
2) Acetyl phosphate <=> Acetyl-CoA. Reaction R00230. No gene is listed for this step.
* Alternative to steps 1-2: Acetate <=> Acetyl-CoA. ATP + Acetate + CoA <=> AMP + Diphosphate + Acetyl-CoA (R00235, EC 6.2.1.1). Catalysed by acetyl-CoA synthetase: acs (RE474_03840), acs (RE474_07280), RE474_11825, RE474_12870.
3) Acetyl-CoA <=> 5-Methyl-5,6,7,8-tetrahydromethanopterin. Acetyl-CoA + 5,6,7,8-Tetrahydromethanopterin <=> CoA + 5-Methyl-5,6,7,8-tetrahydromethanopterin + CO (R09096). Catalysed by acetyl-CoA decarbonylase/synthase, CODH/ACS complex subunit beta: cdhC (RE474_12030); acetyl-CoA decarbonylase/synthase, CODH/ACS complex subunit delta: cdhD (RE474_12040); acetyl-CoA decarbonylase/synthase, CODH/ACS complex subunit gamma: acsC (RE474_12045).
4) 5-Methyl-5,6,7,8-tetrahydromethanopterin + Coenzyme M => 2-(Methylthio)ethanesulfonate. Reaction R04347 (mtrA, RE474_08845, mtrC, mtrD, mtrE, RE474_08835, mtrG, mtrH), as in step 6 of module M00567.
5) 2-(Methylthio)ethanesulfonate + Coenzyme B <=> Methane + Coenzyme M 7-mercaptoheptanoylthreonine-phosphate heterodisulfide. Reaction R04541 (mcrA, mcrB, mcrG), as in step 7 of module M00567.
6) Coenzyme M 7-mercaptoheptanoylthreonine-phosphate heterodisulfide <=> Coenzyme B + Coenzyme M. Reaction R11931 (hdrA2, RE474_01410, hdrB, RE474_01420, hdrC), as in step 8 of module M00567. Alternatively: Reaction R04540 (RE474_00905, RE474_02145, RE474_02150), as in step 8 of module M00567. Alternatively: Reaction R11928 (hdrA2, RE474_01410, hdrB, RE474_01420, hdrC), as in step 8 of module M00567. Alternatively: Reaction R11943 (hdrA2, RE474_01410, hdrB, RE474_01420, hdrC, RE474_01405), as in step 8 of module M00567. Alternatively: Reaction R11944 (RE474_01400, hdrA2, RE474_01410, hdrB, RE474_01420, hdrC, RE474_01405, RE474_01395), as in step 8 of module M00567.

Methanogenesis, methylamine/dimethylamine/trimethylamine => methane (module M00563, complete in this genome):
1) Methylamine <=> 2-(Methylthio)ethanesulfonate. Methylamine + Coenzyme M <=> Ammonia + 2-(Methylthio)ethanesulfonate (R09998, EC 2.1.1.247, 2.1.1.248). Catalysed by [methyl-Co(III) methylamine-specific corrinoid protein]:coenzyme M methyltransferase: mtbA (RE474_00475), mtbA (RE474_06455), mtbA (RE474_06550); methylamine---corrinoid protein Co-methyltransferase: RE474_06460; monomethylamine corrinoid protein: RE474_06475, RE474_06560.
2) New starting compound: Dimethylamine <=> 2-(Methylthio)ethanesulfonate. Dimethylamine + Coenzyme M <=> 2-(Methylthio)ethanesulfonate + Methylamine (R09999, EC 2.1.1.247). Catalysed by [methyl-Co(III) methylamine-specific corrinoid protein]:coenzyme M methyltransferase: mtbA; dimethylamine corrinoid protein: mtbC (RE474_06485).
3) New starting compound: Trimethylamine <=> 2-(Methylthio)ethanesulfonate. Trimethylamine + Coenzyme M <=> 2-(Methylthio)ethanesulfonate + Dimethylamine (R09124, EC 2.1.1.247). Catalysed by [methyl-Co(III) methylamine-specific corrinoid protein]:coenzyme M methyltransferase: mtbA; trimethylamine corrinoid protein: RE474_06505, RE474_07510, RE474_11180.
4) 2-(Methylthio)ethanesulfonate + Coenzyme B <=> Methane + Coenzyme M 7-mercaptoheptanoylthreonine-phosphate heterodisulfide. Reaction R04541 (mcrA, mcrB, mcrG), as in step 7 of module M00567.
5) Coenzyme M 7-mercaptoheptanoylthreonine-phosphate heterodisulfide <=> Coenzyme B. Reaction R11931 (hdrA2, RE474_01410, hdrB, RE474_01420, hdrC), as in step 8 of module M00567. Alternatively: Reaction R04540 (RE474_00905, RE474_02145, RE474_02150), as in step 8 of module M00567. Alternatively: Reaction R11928 (hdrA2, RE474_01410, hdrB, RE474_01420, hdrC), as in step 8 of module M00567. Alternatively: Reaction R11943 (hdrA2, RE474_01410, hdrB, RE474_01420, hdrC, RE474_01405), as in step 8 of module M00567. Alternatively: Reaction R11944 (RE474_01400, hdrA2, RE474_01410, hdrB, RE474_01420, hdrC, RE474_01405, RE474_01395), as in step 8 of module M00567.

C5 isoprenoid biosynthesis, mevalonate pathway, archaea (module M00849, complete in this genome):
1) Acetyl-CoA <=> Acetoacetyl-CoA. 2 Acetyl-CoA <=> CoA + Acetoacetyl-CoA (R00238, EC 2.3.1.9). Catalysed by acetyl-CoA C-acetyltransferase: RE474_06305.
2) Acetoacetyl-CoA + Acetyl-CoA <=> (S)-3-Hydroxy-3-methylglutaryl-CoA. (S)-3-Hydroxy-3-methylglutaryl-CoA + CoA <=> Acetyl-CoA + H2O + Acetoacetyl-CoA (R01978, EC 2.3.3.10). Catalysed by hydroxymethylglutaryl-CoA synthase: RE474_06300.
3) (S)-3-Hydroxy-3-methylglutaryl-CoA <=> (R)-Mevalonate. (R)-Mevalonate + CoA + 2 NADP+ <=> (S)-3-Hydroxy-3-methylglutaryl-CoA + 2 NADPH + 2 H+ (R02082, EC 1.1.1.34). Catalysed by hydroxymethylglutaryl-CoA reductase (NADPH): hmgA (RE474_11245).
4) (R)-Mevalonate <=> (R)-5-Phosphomevalonate. ATP + (R)-Mevalonate <=> ADP + (R)-5-Phosphomevalonate (R02245, EC 2.7.1.36). Catalysed by mevalonate kinase: RE474_02480.
5) (R)-5-Phosphomevalonate <=> trans-Anhydromevalonate 5-phosphate. (R)-5-Phosphomevalonate <=> trans-Anhydromevalonate 5-phosphate + H2O (R12894, EC 4.2.1.182). Catalysed by phosphomecalonate degydratase small subunit: RE474_09110; phosphomecalonate degydratase large subunit: RE474_09115.
6) trans-Anhydromevalonate 5-phosphate <=> Isopentenyl phosphate. trans-Anhydromevalonate 5-phosphate <=> Isopentenyl phosphate + CO2 (R12895, EC 4.1.1.126). Catalysed by flavin prenyltransferase: RE474_08420; anhydromevalonate phosphate decarboxylase: RE474_09120.
7) From the product of step 3: (R)-Mevalonate <=> (R)-Mevalonate 3-phosphate. Reaction R10779. No gene is listed for this step.
8) (R)-Mevalonate 3-phosphate <=> (R)-Mevalonate 3,5-bisphosphate. Reaction R10780. No gene is listed for this step.
9) (R)-Mevalonate 3,5-bisphosphate <=> Isopentenyl phosphate. Reaction R10781. No gene is listed for this step.
10) Isopentenyl phosphate <=> Isopentenyl diphosphate. ATP + Isopentenyl phosphate <=> ADP + Isopentenyl diphosphate (R10093, EC 2.7.4.26). Catalysed by isopentenyl phosphate kinase: RE474_02485.
11) Isopentenyl diphosphate <=> Dimethylallyl diphosphate (R01123, EC 5.3.3.2). Catalysed by isopentenyl-diphosphate Delta-isomerase: fni (RE474_02490).

Citrate cycle, first carbon oxidation, oxaloacetate => 2-oxoglutarate (module M00010, complete in this genome):
1) Oxaloacetate + Acetyl-CoA <=> Citrate. Citrate + CoA <=> Acetyl-CoA + H2O + Oxaloacetate (R00351, EC 2.3.3.1, 2.3.3.3). Catalysed by citrate synthase: RE474_01325; citrate (Re)-synthase: RE474_03165.
2) Citrate <=> Isocitrate. Citrate <=> cis-Aconitate + H2O (R01325, EC 4.2.1.3). Catalysed by aconitate hydratase A / 2-methylisocitrate dehydratase: acnA (RE474_01320). Then: Isocitrate <=> cis-Aconitate + H2O (R01900, EC 4.2.1.3). Catalysed by aconitate hydratase A / 2-methylisocitrate dehydratase: acnA. Alternatively: Citrate <=> Isocitrate (R01324, EC 4.2.1.3). Catalysed by aconitate hydratase A / 2-methylisocitrate dehydratase: acnA.
3) Isocitrate <=> 2-Oxoglutarate. Isocitrate + NADP+ <=> Oxalosuccinate + NADPH + H+ (R01899, EC 1.1.1.42). Catalysed by isocitrate dehydrogenase: RE474_03210. Then: Oxalosuccinate <=> 2-Oxoglutarate + CO2 (R00268, EC 1.1.1.42). Catalysed by isocitrate dehydrogenase: RE474_03210. Alternatively: Isocitrate + NADP+ <=> 2-Oxoglutarate + CO2 + NADPH + H+ (R00267, EC 1.1.1.42). Catalysed by isocitrate dehydrogenase: RE474_03210.

Tryptophan biosynthesis, chorismate => tryptophan (module M00023, complete in this genome):
1) Chorismate <=> Anthranilate. Chorismate + Ammonia <=> Anthranilate + Pyruvate + H2O (R00985, EC 4.1.3.27). Catalysed by anthranilate synthase component I: trpE (RE474_08125); anthranilate synthase component II: RE474_08120. Alternatively: Chorismate + L-Glutamine <=> Anthranilate + Pyruvate + L-Glutamate (R00986, EC 4.1.3.27). Catalysed by anthranilate synthase component I: trpE; anthranilate synthase component II: RE474_08120.
2) Anthranilate <=> N-(5-Phospho-D-ribosyl)anthranilate. N-(5-Phospho-D-ribosyl)anthranilate + Diphosphate <=> Anthranilate + 5-Phospho-alpha-D-ribose 1-diphosphate (R01073, EC 2.4.2.18). Catalysed by anthranilate phosphoribosyltransferase: trpD (RE474_08135).
3) N-(5-Phospho-D-ribosyl)anthranilate <=> 1-(2-Carboxyphenylamino)-1-deoxy-D-ribulose 5-phosphate (R03509, EC 5.3.1.24). Catalysed by phosphoribosylanthranilate isomerase: RE474_08130.
4) 1-(2-Carboxyphenylamino)-1-deoxy-D-ribulose 5-phosphate <=> Indoleglycerol phosphate. 1-(2-Carboxyphenylamino)-1-deoxy-D-ribulose 5-phosphate <=> Indoleglycerol phosphate + CO2 + H2O (R03508, EC 4.1.1.48). Catalysed by indole-3-glycerol phosphate synthase: RE474_01155.
5) Indoleglycerol phosphate <=> L-Tryptophan. L-Serine + Indoleglycerol phosphate <=> L-Tryptophan + D-Glyceraldehyde 3-phosphate + H2O (R02722, EC 4.2.1.20). Catalysed by tryptophan synthase alpha chain: trpA (RE474_01165); tryptophan synthase beta chain: trpB (RE474_01160); tryptophan synthase beta chain: RE474_10675.

De novo pyrimidine biosynthesis, glutamine (+ PRPP) => UMP (module M00051, complete in this genome):
1) L-Glutamine <=> Carbamoyl phosphate. 2 ATP + L-Glutamine + HCO3- + H2O <=> 2 ADP + Orthophosphate + L-Glutamate + Carbamoyl phosphate (R00575, EC 6.3.5.5). Catalysed by carbamoyl-phosphate synthase large subunit: carB (RE474_01440); carbamoyl-phosphate synthase small subunit: carA (RE474_01435).
2) Carbamoyl phosphate <=> N-Carbamoyl-L-aspartate. Carbamoyl phosphate + L-Aspartate <=> Orthophosphate + N-Carbamoyl-L-aspartate (R01397, EC 2.1.3.2). Catalysed by aspartate carbamoyltransferase catalytic subunit: pyrB (RE474_05070); aspartate carbamoyltransferase regulatory subunit: pyrI (RE474_05075).
3) N-Carbamoyl-L-aspartate <=> (S)-Dihydroorotate. (S)-Dihydroorotate + H2O <=> N-Carbamoyl-L-aspartate (R01993, EC 3.5.2.3). Catalysed by dihydroorotase: RE474_05475.
4) (S)-Dihydroorotate <=> Orotate. (S)-Dihydroorotate + NAD+ <=> Orotate + H+ + NADH (R01869, EC 1.3.1.14). Catalysed by dihydroorotate dehydrogenase electron transfer subunit: RE474_09930; dihydroorotate dehydrogenase (NAD+) catalytic subunit: RE474_09935.
5) Orotate + 5-Phospho-alpha-D-ribose 1-diphosphate <=> Orotidine 5'-phosphate. Orotidine 5'-phosphate + Diphosphate <=> Orotate + 5-Phospho-alpha-D-ribose 1-diphosphate (R01870, EC 2.4.2.10). Catalysed by orotate phosphoribosyltransferase: pyrE (RE474_03410).
6) Orotidine 5'-phosphate <=> UMP. Orotidine 5'-phosphate <=> UMP + CO2 (R00965, EC 4.1.1.23). Catalysed by orotidine-5'-phosphate decarboxylase: pyrF (RE474_02280).

F420 biosynthesis, archaea (module M00378, complete in this genome):
1) 5-Amino-6-(1-D-ribitylamino)uracil <=> 5-Amino-5-(4-hydroxybenzyl)-6-(D-ribitylimino)-5,6-dihydrouracil. 5-Amino-6-(1-D-ribitylamino)uracil + L-Tyrosine + S-Adenosyl-L-methionine <=> 5-Amino-5-(4-hydroxybenzyl)-6-(D-ribitylimino)-5,6-dihydrouracil + Iminoglycine + L-Methionine + 5'-Deoxyadenosine (R12161, EC 2.5.1.147). Catalysed by 5-amino-6-(D-ribitylamino)uracil---L-tyrosine 4-hydroxyphenyl transferase: cofH (RE474_10200), cofH (RE474_10205).
2) 5-Amino-5-(4-hydroxybenzyl)-6-(D-ribitylimino)-5,6-dihydrouracil <=> 7,8-Didemethyl-8-hydroxy-5-deazariboflavin. 5-Amino-5-(4-hydroxybenzyl)-6-(D-ribitylimino)-5,6-dihydrouracil + S-Adenosyl-L-methionine <=> 7,8-Didemethyl-8-hydroxy-5-deazariboflavin + Ammonia + L-Methionine + 5'-Deoxyadenosine (R12162, EC 4.3.1.32). Catalysed by 7,8-didemethyl-8-hydroxy-5-deazariboflavin synthase: cofG (RE474_10210).
3) New starting compound: (2S)-2-Phospholactate <=> (2S)-Lactyl-2-diphospho-5'-guanosine. (2S)-2-Phospholactate + GTP <=> (2S)-Lactyl-2-diphospho-5'-guanosine + Diphosphate (R09397, EC 2.7.7.68). Catalysed by 2-phospho-L-lactate/phosphoenolpyruvate guanylyltransferase: cofC (RE474_10195).
4) (2S)-Lactyl-2-diphospho-5'-guanosine + 7,8-Didemethyl-8-hydroxy-5-deazariboflavin <=> Coenzyme F420-0. 7,8-Didemethyl-8-hydroxy-5-deazariboflavin + (2S)-Lactyl-2-diphospho-5'-guanosine <=> Coenzyme F420-0 + GMP (R09398, EC 2.7.8.28). Catalysed by LPPG:FO 2-phospho-L-lactate transferase: cofD (RE474_08440).
5) Coenzyme F420-0 <=> Coenzyme F420-1. Coenzyme F420-0 + GTP + L-Glutamate <=> Coenzyme F420-1 + GDP + Orthophosphate (R09399, EC 6.3.2.31). Catalysed by coenzyme F420-0:L-glutamate ligase / coenzyme F420-1:gamma-L-glutamate ligase: RE474_08785.
6) Coenzyme F420-1 <=> Coenzyme F420. Coenzyme F420-1 + GTP + L-Glutamate <=> Coenzyme F420 + GDP + Orthophosphate (R09400, EC 6.3.2.34). Catalysed by coenzyme F420-0:L-glutamate ligase / coenzyme F420-1:gamma-L-glutamate ligase: RE474_08785.

Pentose bisphosphate pathway (nucleoside degradation), archaea, nucleoside/NMP => 3-PGA/glycerone phosphate (module M00968, complete in this genome):
1) Uridine <=> alpha-D-Ribose 1-phosphate. Reaction R01876. No gene is listed for this step.
2) New starting compound: Guanosine <=> alpha-D-Ribose 1-phosphate. Reaction R02147. No gene is listed for this step.
3) alpha-D-Ribose 1-phosphate <=> D-Ribose 1,5-bisphosphate. Reaction R11535 or R13089. No gene is listed for this step.
4) New starting compound: AMP <=> D-Ribose 1,5-bisphosphate. AMP + Orthophosphate <=> Adenine + D-Ribose 1,5-bisphosphate (R10836, EC 2.4.2.57). Catalysed by AMP phosphorylase: RE474_12380.
5) New starting compound: CMP <=> D-Ribose 1,5-bisphosphate. CMP + Orthophosphate <=> Cytosine + D-Ribose 1,5-bisphosphate (R10837, EC 2.4.2.57). Catalysed by AMP phosphorylase: RE474_12380.
6) New starting compound: UMP <=> D-Ribose 1,5-bisphosphate. UMP + Orthophosphate <=> Uracil + D-Ribose 1,5-bisphosphate (R10838, EC 2.4.2.57). Catalysed by AMP phosphorylase: RE474_12380.
7) D-Ribose 1,5-bisphosphate <=> D-Ribulose 1,5-bisphosphate (R10555, EC 5.3.1.29). Catalysed by ribose 1,5-bisphosphate isomerase: RE474_06380.
